Glycerophospholipid metabolism in Burkholderia cepacia ATCC 25416 UCB 717
Subsystem of EMBL GEMs Burkholderia cepacia ATCC 25416 UCB 717, a genome-scale metabolic model of Burkholderia cepacia ATCC 25416 UCB 717. It holds 166 reactions and 27 genes.
The model file names no subsystems; reactions are grouped by the subsystem or pathway that their identifiers have in BiGG, VMH, KEGG or MetaCyc, so a group may be only a fragment of its pathway.

- Dodecanoyl-ACP (n-C12:0ACP) + H+ + Phosphate → Acyl carrier protein + Dodecanoly-phosphate (n-C12:0) in the cytosol. Acyl-(acyl carrier protein):phosphate acyltransferase (C12:0), encoded by plsX or (acpP and plsX).
- Dodecanoly-phosphate (n-C12:0) + Glycerol 3-phosphate → 1-dodecanoyl-sn-glycerol 3-phosphate + H+ + Phosphate in the cytosol. Acyl-phosphate:glycerol-3-phosphate acyltransferase (C12:0), encoded by WP_027789279.1.
- 1-dodecanoyl-sn-glycerol 3-phosphate + Dodecanoyl-ACP (n-C12:0ACP) → Acyl carrier protein + 1,2-didodecanoyl-sn-glycerol 3-phosphate in the cytosol. 1-tetradecanoyl-sn-glycerol 3-phosphate O-acyltransferase (n-C12:0) (EC 2.3.1.51), encoded by BURCE16_RS14730 or WP_027787787.1.
- CTP + H+ + 1,2-didodecanoyl-sn-glycerol 3-phosphate → CDP-1,2-didodecanoylglycerol + Diphosphate in the cytosol. CDP-diacylglycerol synthetase (n-C12:0) (EC 2.7.7.41), encoded by WP_027787090.1 or WP_027787788.1.
- CDP-1,2-didodecanoylglycerol + Glycerol 3-phosphate → CMP + H+ + Phosphatidylglycerophosphate (didodecanoyl, n-C12:0) in the cytosol. Phosphatidylglycerol synthase (n-C12:0) (EC 2.7.8.5), encoded by pgsA.
- H2O + Phosphatidylglycerophosphate (didodecanoyl, n-C12:0) → Phosphatidylglycerol (didodecanoyl, n-C12:0) + Phosphate in the cytosol. Phosphatidylglycerol phosphate phosphatase (n-C14:0) (EC 3.1.3.27), encoded by WP_027788408.1.
- CDP-1,2-didodecanoylglycerol + L-Serine → CMP + H+ + Phosphatidylserine (didodecanoyl, n-C12:0) in the cytosol. Phosphatidylserine syntase (n-C12:0) (EC 2.7.8.8), encoded by BURCE16_RS23195 or pssA.
- H+ + Phosphatidylserine (didodecanoyl, n-C12:0) → CO2 + Phosphatidylethanolamine (didodecanoyl, n-C12:0) in the cytosol. Phosphatidylserine decarboxylase (n-C12:0) (EC 4.1.1.65), encoded by BURCE16_RS12310.
- H2O + 1,2-didodecanoyl-sn-glycerol 3-phosphate → 1,2-Diacyl-sn-glycerol (didodecanoyl, n-C12:0) + Phosphate in the cytosol. Phosphatidate phosphatase (n-C12:0), no gene assigned.
- 1,2-Diacyl-sn-glycerol (didodecanoyl, n-C12:0) + ATP → ADP + H+ + 1,2-didodecanoyl-sn-glycerol 3-phosphate in the cytosol. Diacylglycerol kinase (n-C12:0), encoded by WP_027786854.1.
- Dodecanoly-phosphate (n-C12:0) + H2O → Dodecanoate (n-C12:0) + 2 H+ + Phosphate in the cytosol. Acylphosphatase (C12:0), encoded by BURCE16_RS30170.
- 2-Acyl-sn-glycero-3-phosphoethanolamine (n-C12:0) + ATP + Dodecanoate (n-C12:0) → AMP + Phosphatidylethanolamine (didodecanoyl, n-C12:0) + Diphosphate in the cytosol. 2-acyl-glycerophospho-ethanolamine acyltransferase (n-C12:0), encoded by WP_027787715.1 or WP_027787787.1.
- 2-Acyl-sn-glycero-3-phosphoglycerol (n-C12:0) + ATP + Dodecanoate (n-C12:0) → AMP + Phosphatidylglycerol (didodecanoyl, n-C12:0) + Diphosphate in the cytosol. 2-acyl-glycerophospho-glycerol acyltransferase (n-C12:0), encoded by WP_027787715.1 or WP_027787787.1.
- H+ + Myristoyl-ACP (n-C14:0ACP) + Phosphate → Acyl carrier protein + Tetradecanoyl-phosphate (n-C14:0) in the cytosol. Acyl-(acyl carrier protein):phosphate acyltransferase (C14:0), encoded by plsX or (acpP and plsX).
- Glycerol 3-phosphate + Tetradecanoyl-phosphate (n-C14:0) → 1-tetradecanoyl-sn-glycerol 3-phosphate + H+ + Phosphate in the cytosol. Acyl-phosphate:glycerol-3-phosphate acyltransferase (C14:0), encoded by WP_027789279.1.
- 1-tetradecanoyl-sn-glycerol 3-phosphate + Myristoyl-ACP (n-C14:0ACP) → Acyl carrier protein + 1,2-ditetradecanoyl-sn-glycerol 3-phosphate in the cytosol. 1-tetradecanoyl-sn-glycerol 3-phosphate O-acyltransferase (n-C14:0) (EC 2.3.1.51), encoded by BURCE16_RS14730 or WP_027787787.1.
- CTP + H+ + 1,2-ditetradecanoyl-sn-glycerol 3-phosphate → CDP-1,2-ditetradecanoylglycerol + Diphosphate in the cytosol. CDP-diacylglycerol synthetase (n-C14:0) (EC 2.7.7.41), encoded by WP_027787788.1.
- CDP-1,2-ditetradecanoylglycerol + Glycerol 3-phosphate → CMP + H+ + Phosphatidylglycerophosphate (ditetradecanoyl, n-C14:0) in the cytosol. Phosphatidylglycerol synthase (n-C14:0), encoded by pgsA.
- H2O + Phosphatidylglycerophosphate (ditetradecanoyl, n-C14:0) → Phosphatidylglycerol (ditetradecanoyl, n-C14:0) + Phosphate in the cytosol. Phosphatidylglycerol phosphate phosphatase (n-C14:0), encoded by WP_027788408.1.
- CDP-1,2-ditetradecanoylglycerol + L-Serine → CMP + H+ + Phosphatidylserine (ditetradecanoyl, n-C14:0) in the cytosol. Phosphatidylserine syntase (n-C14:0), encoded by BURCE16_RS23195.
- H+ + Phosphatidylserine (ditetradecanoyl, n-C14:0) → CO2 + Phosphatidylethanolamine (ditetradecanoyl, n-C14:0) in the cytosol. Phosphatidylserine decarboxylase (n-C14:0), encoded by BURCE16_RS12310.
- H2O + 1,2-ditetradecanoyl-sn-glycerol 3-phosphate → 1,2-Diacyl-sn-glycerol (ditetradecanoyl, n-C14:0) + Phosphate in the cytosol. Phosphatidate phosphatase (n-C14:0), no gene assigned.
- 1,2-Diacyl-sn-glycerol (ditetradecanoyl, n-C14:0) + ATP → ADP + H+ + 1,2-ditetradecanoyl-sn-glycerol 3-phosphate in the cytosol. Diacylglycerol kinase (n-C14:0), encoded by WP_027786854.1.
- H2O + Tetradecanoyl-phosphate (n-C14:0) → 2 H+ + Phosphate + Tetradecanoate (n-C14:0) in the cytosol. Acylphosphatase (C14:0), encoded by BURCE16_RS30170.
- 2-Acyl-sn-glycero-3-phosphoethanolamine (n-C14:0) + ATP + Tetradecanoate (n-C14:0) → AMP + Phosphatidylethanolamine (ditetradecanoyl, n-C14:0) + Diphosphate in the cytosol. 2-acyl-glycerophospho-ethanolamine acyltransferase (n-C14:0), encoded by WP_027787715.1 or WP_027787787.1.
- 2-Acyl-sn-glycero-3-phosphoglycerol (n-C14:0) + ATP + Tetradecanoate (n-C14:0) → AMP + Phosphatidylglycerol (ditetradecanoyl, n-C14:0) + Diphosphate in the cytosol. 2-acyl-glycerophospho-glycerol acyltransferase (n-C14:0), encoded by WP_027787715.1 or WP_027787787.1.
- H+ + Phosphate + Cis-tetradec-7-enoyl-[acyl-carrier protein] (n-C14:1) → Acyl carrier protein + Tetradecanoyl-phosphate (n-C14:1) in the cytosol. Acyl-(acyl carrier protein):phosphate acyltransferase (C14:1), encoded by plsX or (acpP and plsX).
- Glycerol 3-phosphate + Tetradecanoyl-phosphate (n-C14:1) → 1-tetradec-7-enoyl-sn-glycerol 3-phosphate + H+ + Phosphate in the cytosol. Acyl-phosphate:glycerol-3-phosphate acyltransferase (C14:1), encoded by WP_027789279.1.
- 1-tetradec-7-enoyl-sn-glycerol 3-phosphate + Cis-tetradec-7-enoyl-[acyl-carrier protein] (n-C14:1) → Acyl carrier protein + 1,2-ditetradec-7-enoyl-sn-glycerol 3-phosphate in the cytosol. 1-tetradec-7-enoyl-sn-glycerol 3-phosphate O-acyltransferase (n-C14:1) (EC 2.3.1.51), encoded by WP_027787787.1.
- CTP + H+ + 1,2-ditetradec-7-enoyl-sn-glycerol 3-phosphate → CDP-1,2-ditetradec-7-enoylglycerol + Diphosphate in the cytosol. CDP-diacylglycerol synthetase (n-C14:1) (EC 2.7.7.41), encoded by WP_027787788.1.
- CDP-1,2-ditetradec-7-enoylglycerol + Glycerol 3-phosphate → CMP + H+ + Phosphatidylglycerophosphate (ditetradec-7-enoyl, n-C14:1) in the cytosol. Phosphatidylglycerol synthase (n-C14:1), encoded by pgsA.
- H2O + Phosphatidylglycerophosphate (ditetradec-7-enoyl, n-C14:1) → Phosphatidylglycerol (ditetradec-7-enoyl, n-C14:1) + Phosphate in the cytosol. Phosphatidylglycerol phosphate phosphatase (n-C14:1), encoded by WP_027788408.1.
- CDP-1,2-ditetradec-7-enoylglycerol + L-Serine → CMP + H+ + Phosphatidylserine (ditetradec-7-enoyl, n-C14:1) in the cytosol. Phosphatidylserine syntase (n-C14:1), encoded by BURCE16_RS23195.
- H+ + Phosphatidylserine (ditetradec-7-enoyl, n-C14:1) → CO2 + Phosphatidylethanolamine (ditetradec-7-enoyl, n-C14:1) in the cytosol. Phosphatidylserine decarboxylase (n-C14:1), encoded by BURCE16_RS12310.
- H2O + 1,2-ditetradec-7-enoyl-sn-glycerol 3-phosphate → 1,2-Diacyl-sn-glycerol (ditetradec-7-enoyl, n-C14:1) + Phosphate in the cytosol. Phosphatidate phosphatase (n-C14:1), no gene assigned.
- 1,2-Diacyl-sn-glycerol (ditetradec-7-enoyl, n-C14:1) + ATP → ADP + H+ + 1,2-ditetradec-7-enoyl-sn-glycerol 3-phosphate in the cytosol. Diacylglycerol kinase (n-C14:1), encoded by WP_027786854.1.
- H2O + Tetradecanoyl-phosphate (n-C14:1) → 2 H+ + Phosphate + Tetradecenoate (n-C14:1) in the cytosol. Acylphosphatase (C14:1), encoded by BURCE16_RS30170.
- 2-Acyl-sn-glycero-3-phosphoethanolamine (n-C14:1) + ATP + Tetradecenoate (n-C14:1) → AMP + Phosphatidylethanolamine (ditetradec-7-enoyl, n-C14:1) + Diphosphate in the cytosol. 2-acyl-glycerophospho-ethanolamine acyltransferase (n-C14:1), encoded by WP_027787715.1 or WP_027787787.1.
- 2-Acyl-sn-glycero-3-phosphoglycerol (n-C14:1) + ATP + Tetradecenoate (n-C14:1) → AMP + Phosphatidylglycerol (ditetradec-7-enoyl, n-C14:1) + Diphosphate in the cytosol. 2-acyl-glycerophospho-glycerol acyltransferase (n-C14:1), encoded by WP_027787715.1 or WP_027787787.1.
- H+ + Palmitoyl-ACP (n-C16:0ACP) + Phosphate → Acyl carrier protein + Hexadecanoyl-phosphate (n-C16:0) in the cytosol. Acyl-(acyl carrier protein):phosphate acyltransferase (C16:0), encoded by plsX or (acpP and plsX).
- Glycerol 3-phosphate + Hexadecanoyl-phosphate (n-C16:0) → 1-hexadecanoyl-sn-glycerol 3-phosphate + H+ + Phosphate in the cytosol. Acyl-phosphate:glycerol-3-phosphate acyltransferase (C16:0), encoded by WP_027789279.1.
- 1-hexadecanoyl-sn-glycerol 3-phosphate + Palmitoyl-ACP (n-C16:0ACP) → Acyl carrier protein + 1,2-dihexadecanoyl-sn-glycerol 3-phosphate in the cytosol. 1-hexadecanoyl-sn-glycerol 3-phosphate O-acyltransferase (n-C16:0) (EC 2.3.1.51), encoded by BURCE16_RS14730 or WP_027787787.1 or WP_027789872.1.
- CTP + H+ + 1,2-dihexadecanoyl-sn-glycerol 3-phosphate → CDP-1,2-dihexadecanoylglycerol + Diphosphate in the cytosol. CDP-diacylglycerol synthetase (n-C16:0) (EC 2.7.7.41), encoded by WP_027787090.1 or WP_027787788.1.
- CDP-1,2-dihexadecanoylglycerol + Myo-Inositol → CMP + H+ + Phosphatidyl 1D myo inositol in the cytosol. CDPPT160, no gene assigned.
- CDP-1,2-dihexadecanoylglycerol + Glycerol 3-phosphate → CMP + H+ + Phosphatidylglycerophosphate (dihexadecanoyl, n-C16:0) in the cytosol. Phosphatidylglycerol synthase (n-C16:0) (EC 2.7.8.5), encoded by pgsA.
- H2O + Phosphatidylglycerophosphate (dihexadecanoyl, n-C16:0) → Phosphatidylglycerol (dihexadecanoyl, n-C16:0) + Phosphate in the cytosol. Phosphatidylglycerol phosphate phosphatase (n-C16:0) (EC 3.1.3.27), encoded by WP_027788408.1.
- CDP-1,2-dihexadecanoylglycerol + L-Serine → CMP + H+ + Phosphatidylserine (dihexadecanoyl, n-C16:0) in the cytosol. Phosphatidylserine syntase (n-C16:0) (EC 2.7.8.8), encoded by BURCE16_RS23195 or pssA.
- H+ + Phosphatidylserine (dihexadecanoyl, n-C16:0) → CO2 + Phosphatidylethanolamine (dihexadecanoyl, n-C16:0) in the cytosol. Phosphatidylserine decarboxylase (n-C16:0) (EC 4.1.1.65), encoded by BURCE16_RS12310.
- H2O + 1,2-dihexadecanoyl-sn-glycerol 3-phosphate → 1,2-Diacyl-sn-glycerol (dihexadecanoyl, n-C16:0) + Phosphate in the cytosol. Phosphatidate phosphatase (n-C16:0) (EC 3.1.3.4), encoded by WP_027788818.1.
- 1,2-Diacyl-sn-glycerol (dihexadecanoyl, n-C16:0) + ATP → ADP + H+ + 1,2-dihexadecanoyl-sn-glycerol 3-phosphate in the cytosol. Diacylglycerol kinase (n-C16:0) (EC 2.7.1.107), encoded by WP_027786854.1.
- H2O + Hexadecanoyl-phosphate (n-C16:0) → 2 H+ + Hexadecanoate (n-C16:0) + Phosphate in the cytosol. Acylphosphatase (C16:0), encoded by BURCE16_RS30170.
- 2-Acyl-sn-glycero-3-phosphoethanolamine (n-C16:0) + ATP + Hexadecanoate (n-C16:0) → AMP + Phosphatidylethanolamine (dihexadecanoyl, n-C16:0) + Diphosphate in the cytosol. 2-acyl-glycerophospho-ethanolamine acyltransferase (n-C16:0) (EC 2.3.1.40), encoded by WP_027787715.1 or WP_027787787.1.
- 2-Acyl-sn-glycero-3-phosphoglycerol (n-C16:0) + ATP + Hexadecanoate (n-C16:0) → AMP + Phosphatidylglycerol (dihexadecanoyl, n-C16:0) + Diphosphate in the cytosol. 2-acyl-glycerophospho-glycerol acyltransferase (n-C16:0), encoded by WP_027787715.1 or WP_027787787.1.
- H+ + Cis-hexadec-9-enoyl-[acyl-carrier protein] (n-C16:1) + Phosphate → Acyl carrier protein + Hexadecanoyl-phosphate (n-C16:1) in the cytosol. Acyl-(acyl carrier protein):phosphate acyltransferase (C16:1), encoded by plsX or (acpP and plsX).
- Glycerol 3-phosphate + Hexadecanoyl-phosphate (n-C16:1) → 1-hexadec-9-enoyl-sn-glycerol 3-phosphate + H+ + Phosphate in the cytosol. Acyl-phosphate:glycerol-3-phosphate acyltransferase (C16:1), encoded by WP_027789279.1.
- 1-hexadec-9-enoyl-sn-glycerol 3-phosphate + Cis-hexadec-9-enoyl-[acyl-carrier protein] (n-C16:1) → Acyl carrier protein + 1,2-dihexadec-9-enoyl-sn-glycerol 3-phosphate in the cytosol. 1-hexadec-7-enoyl-sn-glycerol 3-phosphate O-acyltransferase (n-C16:1) (EC 2.3.1.51), encoded by BURCE16_RS14730 or WP_027787787.1.
- CTP + H+ + 1,2-dihexadec-9-enoyl-sn-glycerol 3-phosphate → CDP-1,2-dihexadec-9-enoylglycerol + Diphosphate in the cytosol. CDP-diacylglycerol synthetase (n-C16:1) (EC 2.7.7.41), encoded by WP_027787090.1 or WP_027787788.1.
- CDP-1,2-dihexadec-9-enoylglycerol + Glycerol 3-phosphate → CMP + H+ + Phosphatidylglycerophosphate (dihexadec-9-enoyl, n-C16:1) in the cytosol. Phosphatidylglycerol synthase (n-C16:1) (EC 2.7.8.5), encoded by pgsA.
- H2O + Phosphatidylglycerophosphate (dihexadec-9-enoyl, n-C16:1) → Phosphatidylglycerol (dihexadec-9-enoyl, n-C16:1) + Phosphate in the cytosol. Phosphatidylglycerol phosphate phosphatase (n-C16:1) (EC 3.1.3.27), encoded by WP_027788408.1.
- CDP-1,2-dihexadec-9-enoylglycerol + L-Serine → CMP + H+ + Phosphatidylserine (dihexadec-9-enoyl, n-C16:1) in the cytosol. Phosphatidylserine syntase (n-C16:1) (EC 2.7.8.8), encoded by BURCE16_RS23195 or pssA.
- H+ + Phosphatidylserine (dihexadec-9-enoyl, n-C16:1) → CO2 + Phosphatidylethanolamine (dihexadec-9enoyl, n-C16:1) in the cytosol. Phosphatidylserine decarboxylase (n-C16:1) (EC 4.1.1.65), encoded by BURCE16_RS12310.
- H2O + 1,2-dihexadec-9-enoyl-sn-glycerol 3-phosphate → 1,2-Diacyl-sn-glycerol (dihexadec-9-enoyl, n-C16:1) + Phosphate in the cytosol. Phosphatidate phosphatase (n-C16:1), no gene assigned.
- 1,2-Diacyl-sn-glycerol (dihexadec-9-enoyl, n-C16:1) + ATP → ADP + H+ + 1,2-dihexadec-9-enoyl-sn-glycerol 3-phosphate in the cytosol. Diacylglycerol kinase (n-C16:1), encoded by WP_027786854.1.
- H2O + Hexadecanoyl-phosphate (n-C16:1) → 2 H+ + Hexadecenoate (n-C16:1) + Phosphate in the cytosol. Acylphosphatase (C16:1), encoded by BURCE16_RS30170.
- 2-Acyl-sn-glycero-3-phosphoethanolamine (n-C16:1) + ATP + Hexadecenoate (n-C16:1) → AMP + Phosphatidylethanolamine (dihexadec-9enoyl, n-C16:1) + Diphosphate in the cytosol. 2-acyl-glycerophospho-ethanolamine acyltransferase (n-C16:1), encoded by WP_027787715.1 or WP_027787787.1.
- 2-Acyl-sn-glycero-3-phosphoglycerol (n-C16:1) + ATP + Hexadecenoate (n-C16:1) → AMP + Phosphatidylglycerol (dihexadec-9-enoyl, n-C16:1) + Diphosphate in the cytosol. 2-acyl-glycerophospho-glycerol acyltransferase (n-C16:1), encoded by WP_027787715.1 or WP_027787787.1.
- H+ + Octadecanoyl-ACP (n-C18:0ACP) + Phosphate → Acyl carrier protein + Octadecanoyl-phosphate (n-C18:0) in the cytosol. Acyl-(acyl carrier protein):phosphate acyltransferase (C18:0), encoded by plsX or (acpP and plsX).
- Glycerol 3-phosphate + Octadecanoyl-phosphate (n-C18:0) → 1-octadecanoyl-sn-glycerol 3-phosphate + H+ + Phosphate in the cytosol. Acyl-phosphate:glycerol-3-phosphate acyltransferase (C18:0), encoded by WP_027789279.1.
- 1-octadecanoyl-sn-glycerol 3-phosphate + Octadecanoyl-ACP (n-C18:0ACP) → Acyl carrier protein + 1,2-dioctadecanoyl-sn-glycerol 3-phosphate in the cytosol. 1-octadecanoyl-sn-glycerol 3-phosphate O-acyltransferase (n-C18:0) (EC 2.3.1.51), encoded by BURCE16_RS14730 or WP_027787787.1.
- CTP + H+ + 1,2-dioctadecanoyl-sn-glycerol 3-phosphate → CDP-1,2-dioctadecanoylglycerol + Diphosphate in the cytosol. CDP-diacylglycerol synthetase (n-C18:0) (EC 2.7.7.41), encoded by WP_027787090.1 or WP_027787788.1.
- CDP-1,2-dioctadecanoylglycerol + Glycerol 3-phosphate → CMP + H+ + Phosphatidylglycerophosphate (dioctadecanoyl, n-C18:0) in the cytosol. Phosphatidylglycerol synthase (n-C18:0) (EC 2.7.8.5), encoded by pgsA.
- H2O + Phosphatidylglycerophosphate (dioctadecanoyl, n-C18:0) → Phosphatidylglycerol (dioctadecanoyl, n-C18:0) + Phosphate in the cytosol. Phosphatidylglycerol phosphate phosphatase (n-C18:0) (EC 3.1.3.27), encoded by WP_027788408.1.
- CDP-1,2-dioctadecanoylglycerol + L-Serine → CMP + H+ + Phosphatidylserine (dioctadecanoyl, n-C18:0) in the cytosol. Phosphatidylserine syntase (n-C18:0) (EC 2.7.8.8), encoded by BURCE16_RS23195 or pssA.
- H+ + Phosphatidylserine (dioctadecanoyl, n-C18:0) → CO2 + Phosphatidylethanolamine (dioctadecanoyl, n-C18:0) in the cytosol. Phosphatidylserine decarboxylase (n-C18:0) (EC 4.1.1.65), encoded by BURCE16_RS12310.
- H2O + 1,2-dioctadecanoyl-sn-glycerol 3-phosphate → 1,2-Diacyl-sn-glycerol (dioctadecanoyl, n-C18:0) + Phosphate in the cytosol. Phosphatidate phosphatase (n-C18:0), no gene assigned.
- 1,2-Diacyl-sn-glycerol (dioctadecanoyl, n-C18:0) + ATP → ADP + H+ + 1,2-dioctadecanoyl-sn-glycerol 3-phosphate in the cytosol. Diacylglycerol kinase (n-C18:0), encoded by WP_027786854.1.
- H2O + Octadecanoyl-phosphate (n-C18:0) → 2 H+ + Octadecanoate (n-C18:0) + Phosphate in the cytosol. Acylphosphatase (C18:0), encoded by BURCE16_RS30170.
- 2-Acyl-sn-glycero-3-phosphoethanolamine (n-C18:0) + ATP + Octadecanoate (n-C18:0) → AMP + Phosphatidylethanolamine (dioctadecanoyl, n-C18:0) + Diphosphate in the cytosol. 2-acyl-glycerophospho-ethanolamine acyltransferase (n-C18:0) (EC 2.3.1.40), encoded by WP_027787715.1 or WP_027787787.1.
- 2-Acyl-sn-glycero-3-phosphoglycerol (n-C18:0) + ATP + Octadecanoate (n-C18:0) → AMP + Phosphatidylglycerol (dioctadecanoyl, n-C18:0) + Diphosphate in the cytosol. 2-acyl-glycerophospho-glycerol acyltransferase (n-C18:0), encoded by WP_027787715.1 or WP_027787787.1.
- H+ + Cis-octadec-11-enoyl-[acyl-carrier protein] (n-C18:1) + Phosphate → Acyl carrier protein + Octadecanoyl-phosphate (n-C18:1) in the cytosol. Acyl-(acyl carrier protein):phosphate acyltransferase (C18:1), encoded by plsX or (acpP and plsX).
- Glycerol 3-phosphate + Octadecanoyl-phosphate (n-C18:1) → 1-octadec-11-enoyl-sn-glycerol 3-phosphate + H+ + Phosphate in the cytosol. Acyl-phosphate:glycerol-3-phosphate acyltransferase (C18:1), encoded by WP_027789279.1.
- 1-octadec-11-enoyl-sn-glycerol 3-phosphate + Cis-octadec-11-enoyl-[acyl-carrier protein] (n-C18:1) → Acyl carrier protein + 1,2-dioctadec-11-enoyl-sn-glycerol 3-phosphate in the cytosol. 1-octadec-7-enoyl-sn-glycerol 3-phosphate O-acyltransferase (n-C18:1) (EC 2.3.1.51), encoded by BURCE16_RS14730 or WP_027787787.1.
- CTP + H+ + 1,2-dioctadec-11-enoyl-sn-glycerol 3-phosphate → CDP-1,2-dioctadec-11-enoylglycerol + Diphosphate in the cytosol. CDP-diacylglycerol synthetase (n-C18:1) (EC 2.7.7.41), encoded by WP_027787090.1 or WP_027787788.1.
- CDP-1,2-dioctadec-11-enoylglycerol + Glycerol 3-phosphate → CMP + H+ + Phosphatidylglycerophosphate (dioctadec-11-enoyl, n-C18:1) in the cytosol. Phosphatidylglycerol synthase (n-C18:1) (EC 2.7.8.5), encoded by pgsA.
- H2O + Phosphatidylglycerophosphate (dioctadec-11-enoyl, n-C18:1) → Phosphatidylglycerol (dioctadec-11-enoyl, n-C18:1) + Phosphate in the cytosol. Phosphatidylglycerol phosphate phosphatase (n-C18:1) (EC 3.1.3.27), encoded by WP_027788408.1.
- CDP-1,2-dioctadec-11-enoylglycerol + L-Serine → CMP + H+ + Phosphatidylserine (dioctadec-11-enoyl, n-C18:1) in the cytosol. Phosphatidylserine syntase (n-C18:1) (EC 2.7.8.8), encoded by BURCE16_RS23195 or pssA.
- H+ + Phosphatidylserine (dioctadec-11-enoyl, n-C18:1) → CO2 + Phosphatidylethanolamine (dioctadec-11-enoyl, n-C18:1) in the cytosol. Phosphatidylserine decarboxylase (n-C18:1) (EC 4.1.1.65), encoded by BURCE16_RS12310.
- H2O + 1,2-dioctadec-11-enoyl-sn-glycerol 3-phosphate → 1,2-Diacyl-sn-glycerol (dioctadec-11-enoyl, n-C18:1) + Phosphate in the cytosol. Phosphatidate phosphatase (n-C18:1), no gene assigned.
- 1,2-Diacyl-sn-glycerol (dioctadec-11-enoyl, n-C18:1) + ATP → ADP + H+ + 1,2-dioctadec-11-enoyl-sn-glycerol 3-phosphate in the cytosol. Diacylglycerol kinase (n-C18:1), encoded by WP_027786854.1.
- H2O + Octadecanoyl-phosphate (n-C18:1) → 2 H+ + Octadecenoate (n-C18:1) + Phosphate in the cytosol. Acylphosphatase (C18:1), encoded by BURCE16_RS30170.
- 2-Acyl-sn-glycero-3-phosphoethanolamine (n-C18:1) + ATP + Octadecenoate (n-C18:1) → AMP + Phosphatidylethanolamine (dioctadec-11-enoyl, n-C18:1) + Diphosphate in the cytosol. 2-acyl-glycerophospho-ethanolamine acyltransferase (n-C18:1), encoded by WP_027787715.1 or WP_027787787.1.
- 2-Acyl-sn-glycero-3-phosphoglycerol (n-C18:1) + ATP + Octadecenoate (n-C18:1) → AMP + Phosphatidylglycerol (dioctadec-11-enoyl, n-C18:1) + Diphosphate in the cytosol. 2-acyl-glycerophospho-glycerol acyltransferase (n-C18:1), encoded by WP_027787715.1 or WP_027787787.1.
- Sn-Glycero-3-phosphocholine + H2O → Choline + Glycerol 3-phosphate + H+ in the cytosol. Glycerophosphodiester phosphodiesterase (Glycerophosphocholine) (EC 3.1.4.46), encoded by WP_027788560.1.
- Dodecanoyl-ACP (n-C12:0ACP) + Glycerol 3-phosphate → 1-dodecanoyl-sn-glycerol 3-phosphate + Acyl carrier protein in the cytosol. Glycerol-3-phosphate acyltransferase (C12:0) (EC 2.3.1.15), encoded by plsX.
- Glycerol 3-phosphate + Myristoyl-ACP (n-C14:0ACP) → 1-tetradecanoyl-sn-glycerol 3-phosphate + Acyl carrier protein in the cytosol. Glycerol-3-phosphate acyltransferase (C14:0) (EC 2.3.1.15), encoded by plsX.
- Glycerol 3-phosphate + Palmitoyl-ACP (n-C16:0ACP) → 1-hexadecanoyl-sn-glycerol 3-phosphate + Acyl carrier protein in the cytosol. Glycerol-3-phosphate acyltransferase (C16:0) (EC 2.3.1.15), encoded by plsX.
- Glycerol 3-phosphate + Cis-hexadec-9-enoyl-[acyl-carrier protein] (n-C16:1) → 1-hexadec-9-enoyl-sn-glycerol 3-phosphate + Acyl carrier protein in the cytosol. Glycerol-3-phosphate acyltransferase (C16:1) (EC 2.3.1.15), encoded by plsX.
- Glycerol 3-phosphate + Octadecanoyl-ACP (n-C18:0ACP) → 1-octadecanoyl-sn-glycerol 3-phosphate + Acyl carrier protein in the cytosol. Glycerol-3-phosphate acyltransferase (C18:0) (EC 2.3.1.15), encoded by plsX.
- Glycerol 3-phosphate + Cis-octadec-11-enoyl-[acyl-carrier protein] (n-C18:1) → 1-octadec-11-enoyl-sn-glycerol 3-phosphate + Acyl carrier protein in the cytosol. Glycerol-3-phosphate acyltransferase (C18:1) (EC 2.3.1.15), encoded by plsX.
- Glycerol 3-phosphate + NAD+ ⇌ Dihydroxyacetone phosphate + H+ + NADH in the cytosol. Glycerol-3-phosphate dehydrogenase (NAD) (EC 1.1.1.94), encoded by WP_027788901.1 or BURCE16_RS15505 or WP_027791190.1.
- Dihydroxyacetone phosphate + H+ + NADPH → Glycerol 3-phosphate + NADP+ in the cytosol. Glycerol-3-phosphate dehydrogenase (NADP) (EC 1.1.1.94), encoded by BURCE16_RS15505.
- Glycerophosphoserine + H2O → Glycerol 3-phosphate + H+ + L-Serine in the cytosol. Glycerophosphodiester phosphodiesterase (Glycerophosphoserine) (EC 3.1.4.46), encoded by WP_027788560.1.
- Glycerophosphoglycerol + H2O → Glycerol + Glycerol 3-phosphate + H+ in the cytosol. Glycerophosphodiester phosphodiesterase (Glycerophosphoglycerol) (EC 3.1.4.46), encoded by WP_027788560.1.
- Sn-Glycero-3-phospho-1-inositol + H2O → Glycerol 3-phosphate + H+ + Myo-Inositol in the cytosol. Glycerophosphodiester phosphodiesterase (Glycerophosphoinositol) (EC 3.1.4.44), encoded by WP_027788560.1.
- 2-Acyl-sn-glycero-3-phosphoethanolamine (n-C16:0) + H2O → Sn-Glycero-3-phosphoethanolamine + H+ + Hexadecanoate (n-C16:0) in the cytosol. Lysophospholipase L2 (2-acylglycerophosphoethanolamine, n-C16:0) (EC 3.1.1.5), encoded by WP_027788054.1.
- Sn-Glycero-3-phosphoethanolamine + H2O → Ethanolamine + Glycerol 3-phosphate + H+ in the cytosol. Glycerophosphodiester phosphodiesterase (Glycerophosphoethanolamine) (EC 3.1.4.46), encoded by WP_027788560.1 or WP_027791460.1.
- 2-Acyl-sn-glycero-3-phosphoethanolamine (n-C18:0) + H2O → Sn-Glycero-3-phosphoethanolamine + H+ + Octadecanoate (n-C18:0) in the cytosol. Lysophospholipase L2 (2-acylglycerophosphoethanolamine, n-C18:0) (EC 3.1.1.5), encoded by WP_027788054.1.
- H2O + Phosphatidylglycerophosphate (didodecanoyl, n-C12:0) → Phosphatidylglycerol (didodecanoyl, n-C12:0) + Phosphate in the periplasm. Phosphatidylglycerol phosphate phosphatase (periplasm, n-C14:0) (EC 3.1.3.27), encoded by WP_027788408.1.
- 2 Phosphatidylglycerol (didodecanoyl, n-C12:0) ⇌ Cardiolipin (tetradodecanoyl, n-C12:0) + Glycerol in the periplasm. Cardiolipin synthase (periplasmic, n-C12:0), encoded by WP_027787078.1 or WP_027789157.1 or WP_027791085.1.
- Cardiolipin (tetradodecanoyl, n-C12:0) + H2O → H+ + 1,2-didodecanoyl-sn-glycerol 3-phosphate + Phosphatidylglycerol (didodecanoyl, n-C12:0) in the periplasm. Cardiolipin hydrolase (periplasm, n-C12:0), no gene assigned.
- H2O + 1,2-didodecanoyl-sn-glycerol 3-phosphate → 1-dodecanoyl-sn-glycerol 3-phosphate + Dodecanoate (n-C12:0) + H+ in the periplasm. Phospholipase A2 (phosphatidate, n-C12:0) (periplasm) (EC 3.1.1.4), no gene assigned.
- 1-dodecanoyl-sn-glycerol 3-phosphate + H2O → Dodecanoate (n-C12:0) + Glycerol 3-phosphate + H+ in the periplasm. Lysophospholipase L1 (2-acylglycerophosphotidate, n-C12:0) (periplasm) (EC 3.1.1.5), encoded by WP_027787160.1.
- H2O + Phosphatidylglycerol (didodecanoyl, n-C12:0) → 2-Acyl-sn-glycero-3-phosphoglycerol (n-C12:0) + Dodecanoate (n-C12:0) + H+ in the periplasm. Phospholipase A1 (phosphatidylglycerol, n-C12:0) (periplasm), no gene assigned.
- 2 Phosphatidylglycerol (ditetradec-7-enoyl, n-C14:1) ⇌ Cardiolipin (tetratetradec-7-enoyl, n-C14:1) + Glycerol in the periplasm. Cardiolipin synthase (periplasmic, n-C14:1), encoded by WP_027789157.1 or WP_027791085.1.
- Cardiolipin (tetratetradec-7-enoyl, n-C14:1) + H2O → H+ + 1,2-ditetradec-7-enoyl-sn-glycerol 3-phosphate + Phosphatidylglycerol (ditetradec-7-enoyl, n-C14:1) in the periplasm. Cardiolipin hydrolase (periplasm, n-C14:1), no gene assigned.
- H2O + 1,2-ditetradec-7-enoyl-sn-glycerol 3-phosphate → 1-tetradec-7-enoyl-sn-glycerol 3-phosphate + H+ + Tetradecenoate (n-C14:1) in the periplasm. Phospholipase A2 (phosphatidate, n-C14:1) (periplasm) (EC 3.1.1.4), no gene assigned.
- 1-tetradec-7-enoyl-sn-glycerol 3-phosphate + H2O → Glycerol 3-phosphate + H+ + Tetradecenoate (n-C14:1) in the periplasm. Lysophospholipase L1 (2-acylglycerophosphotidate, n-C14:1) (periplasm) (EC 3.1.1.5), encoded by WP_027787160.1.
- H2O + Phosphatidylglycerol (ditetradec-7-enoyl, n-C14:1) → 2-Acyl-sn-glycero-3-phosphoglycerol (n-C14:1) + H+ + Tetradecenoate (n-C14:1) in the periplasm. Phospholipase A1 (phosphatidylglycerol, n-C14:1) (periplasm), no gene assigned.
- 2 Phosphatidylglycerol (dihexadecanoyl, n-C16:0) ⇌ Cardiolipin (tetrahexadecanoyl, n-C16:0) + Glycerol in the periplasm. Cardiolipin synthase (periplasmic, n-C16:0), encoded by WP_027787078.1 or WP_027789157.1 or WP_027791085.1.
- Cardiolipin (tetrahexadecanoyl, n-C16:0) + H2O → H+ + 1,2-dihexadecanoyl-sn-glycerol 3-phosphate + Phosphatidylglycerol (dihexadecanoyl, n-C16:0) in the periplasm. Cardiolipin hydrolase (periplasm, n-C16:0), no gene assigned.
- H2O + 1,2-dihexadecanoyl-sn-glycerol 3-phosphate → 1-hexadecanoyl-sn-glycerol 3-phosphate + H+ + Hexadecanoate (n-C16:0) in the periplasm. Phospholipase A2 (phosphatidate, n-C16:0) (periplasm) (EC 3.1.1.4), no gene assigned.
- 1-hexadecanoyl-sn-glycerol 3-phosphate + H2O → Glycerol 3-phosphate + H+ + Hexadecanoate (n-C16:0) in the periplasm. Lysophospholipase L1 (2-acylglycerophosphotidate, n-C16:0) (periplasm) (EC 3.1.1.5), encoded by WP_027787160.1.
- H2O + Phosphatidylglycerol (dihexadecanoyl, n-C16:0) → 2-Acyl-sn-glycero-3-phosphoglycerol (n-C16:0) + H+ + Hexadecanoate (n-C16:0) in the periplasm. Phospholipase A1 (phosphatidylglycerol, n-C16:0) (periplasm), no gene assigned.
- 2 Phosphatidylglycerol (dihexadec-9-enoyl, n-C16:1) ⇌ Cardiolipin (tetrahexadec-9-enoyl, n-C16:1) + Glycerol in the periplasm. Cardiolipin synthase (periplasmic, n-C16:1), encoded by WP_027787078.1 or WP_027789157.1 or WP_027791085.1.
- Cardiolipin (tetrahexadec-9-enoyl, n-C16:1) + H2O → H+ + 1,2-dihexadec-9-enoyl-sn-glycerol 3-phosphate + Phosphatidylglycerol (dihexadec-9-enoyl, n-C16:1) in the periplasm. Cardiolipin hydrolase (periplasm, n-C16:1), no gene assigned.
- H2O + 1,2-dihexadec-9-enoyl-sn-glycerol 3-phosphate → 1-hexadec-9-enoyl-sn-glycerol 3-phosphate + H+ + Hexadecenoate (n-C16:1) in the periplasm. Phospholipase A2 (phosphatidate, n-C16:1) (periplasm), no gene assigned.
- 1-hexadec-9-enoyl-sn-glycerol 3-phosphate + H2O → Glycerol 3-phosphate + H+ + Hexadecenoate (n-C16:1) in the periplasm. Lysophospholipase L1 (2-acylglycerophosphotidate, n-C16:1) (periplasm), encoded by WP_027787160.1.
- H2O + Phosphatidylglycerol (dihexadec-9-enoyl, n-C16:1) → 2-Acyl-sn-glycero-3-phosphoglycerol (n-C16:1) + H+ + Hexadecenoate (n-C16:1) in the periplasm. Phospholipase A1 (phosphatidylglycerol, n-C16:1) (periplasm), no gene assigned.
- 2 Phosphatidylglycerol (dioctadecanoyl, n-C18:0) ⇌ Cardiolipin (tetraoctadecanoyl, n-C18:0) + Glycerol in the periplasm. Cardiolipin synthase (periplasmic, n-C18:0), encoded by WP_027787078.1 or WP_027789157.1 or WP_027791085.1.
- Cardiolipin (tetraoctadecanoyl, n-C18:0) + H2O → H+ + 1,2-dioctadecanoyl-sn-glycerol 3-phosphate + Phosphatidylglycerol (dioctadecanoyl, n-C18:0) in the periplasm. Cardiolipin hydrolase (periplasm, n-C18:0), no gene assigned.
- H2O + 1,2-dioctadecanoyl-sn-glycerol 3-phosphate → 1-octadecanoyl-sn-glycerol 3-phosphate + H+ + Octadecanoate (n-C18:0) in the periplasm. Phospholipase A2 (phosphatidate, n-C18:0) (periplasm) (EC 3.1.1.4), no gene assigned.
- 1-octadecanoyl-sn-glycerol 3-phosphate + H2O → Glycerol 3-phosphate + H+ + Octadecanoate (n-C18:0) in the periplasm. Lysophospholipase L1 (2-acylglycerophosphotidate, n-C18:0) (periplasm) (EC 3.1.1.5), encoded by WP_027787160.1.
- H2O + Phosphatidylglycerol (dioctadecanoyl, n-C18:0) → 2-Acyl-sn-glycero-3-phosphoglycerol (n-C18:0) + H+ + Octadecanoate (n-C18:0) in the periplasm. Phospholipase A1 (phosphatidylglycerol, n-C18:0) (periplasm), no gene assigned.
- 2 Phosphatidylglycerol (dioctadec-11-enoyl, n-C18:1) ⇌ Cardiolipin (tetraoctadec-11-enoyl, n-C18:1) + Glycerol in the periplasm. Cardiolipin synthase (periplasmic, n-C18:1), encoded by WP_027787078.1 or WP_027789157.1 or WP_027791085.1.
- Cardiolipin (tetraoctadec-11-enoyl, n-C18:1) + H2O → H+ + 1,2-dioctadec-11-enoyl-sn-glycerol 3-phosphate + Phosphatidylglycerol (dioctadec-11-enoyl, n-C18:1) in the periplasm. Cardiolipin hydrolase (periplasm, n-C18:1), no gene assigned.
- H2O + 1,2-dioctadec-11-enoyl-sn-glycerol 3-phosphate → 1-octadec-11-enoyl-sn-glycerol 3-phosphate + H+ + Octadecenoate (n-C18:1) in the periplasm. Phospholipase A2 (phosphatidate, n-C18:1) (periplasm), no gene assigned.
- 1-octadec-11-enoyl-sn-glycerol 3-phosphate + H2O → Glycerol 3-phosphate + H+ + Octadecenoate (n-C18:1) in the periplasm. Lysophospholipase L1 (2-acylglycerophosphotidate, n-C18:1) (periplasm), encoded by WP_027787160.1.
- H2O + Phosphatidylglycerol (dioctadec-11-enoyl, n-C18:1) → 2-Acyl-sn-glycero-3-phosphoglycerol (n-C18:1) + H+ + Octadecenoate (n-C18:1) in the periplasm. Phospholipase A1 (phosphatidylglycerol, n-C18:1) (periplasm), no gene assigned.
- H2O + Phosphatidylglycerophosphate (ditetradecanoyl, n-C14:0) → Phosphatidylglycerol (ditetradecanoyl, n-C14:0) + Phosphate in the periplasm. Phosphatidylglycerol phosphate phosphatase (periplasm, n-C14:0), encoded by WP_027788408.1.
- H2O + Phosphatidylglycerol (ditetradecanoyl, n-C14:0) → 2-Acyl-sn-glycero-3-phosphoglycerol (n-C14:0) + H+ + Tetradecanoate (n-C14:0) in the periplasm. Phospholipase A1 (phosphatidylglycerol, n-C14:0) (periplasm), no gene assigned.
- H2O + Phosphatidylglycerol (ditetradecanoyl, n-C14:0) → 1-Acyl-sn-glycero-3-phosphoglycerol (n-C14:0) + H+ + Tetradecanoate (n-C14:0) in the periplasm. Phospholipase A2 (phosphatidylglycerol, n-C14:0) (periplasm), no gene assigned.
- 1-Acyl-sn-glycero-3-phosphoglycerol (n-C14:0) + H2O → Glycerophosphoglycerol + H+ + Tetradecanoate (n-C14:0) in the periplasm. Lysophospholipase L1 (2-acylglycerophosphoglycerol, n-C14:0) (periplasm), encoded by WP_027787160.1.
- H2O + Phosphatidylglycerophosphate (ditetradec-7-enoyl, n-C14:1) → Phosphatidylglycerol (ditetradec-7-enoyl, n-C14:1) + Phosphate in the periplasm. Phosphatidylglycerol phosphate phosphatase (periplasm, n-C14:1), encoded by WP_027788408.1.
- H2O + Phosphatidylglycerophosphate (dihexadecanoyl, n-C16:0) → Phosphatidylglycerol (dihexadecanoyl, n-C16:0) + Phosphate in the periplasm. Phosphatidylglycerol phosphate phosphatase (periplasm, n-C16:0) (EC 3.1.3.27), encoded by WP_027788408.1.
- H2O + Phosphatidylglycerophosphate (dihexadec-9-enoyl, n-C16:1) → Phosphatidylglycerol (dihexadec-9-enoyl, n-C16:1) + Phosphate in the periplasm. Phosphatidylglycerol phosphate phosphatase (periplasm, n-C16:1) (EC 3.1.3.27), encoded by WP_027788408.1.
- H2O + Phosphatidylglycerophosphate (dioctadecanoyl, n-C18:0) → Phosphatidylglycerol (dioctadecanoyl, n-C18:0) + Phosphate in the periplasm. Phosphatidylglycerol phosphate phosphatase (periplasm, n-C18:0) (EC 3.1.3.27), encoded by WP_027788408.1.
- H2O + Phosphatidylglycerophosphate (dioctadec-11-enoyl, n-C18:1) → Phosphatidylglycerol (dioctadec-11-enoyl, n-C18:1) + Phosphate in the periplasm. Phosphatidylglycerol phosphate phosphatase (periplasm, n-C18:1) (EC 3.1.3.27), encoded by WP_027788408.1.
- H2O + Phosphatidylethanolamine (didodecanoyl, n-C12:0) → 2-Acyl-sn-glycero-3-phosphoethanolamine (n-C12:0) + Dodecanoate (n-C12:0) + H+ in the periplasm. Phospholipase A1 (phosphatidylethanolamine, n-C12:0) (periplasm), no gene assigned.
- H2O + Phosphatidylethanolamine (ditetradecanoyl, n-C14:0) → 2-Acyl-sn-glycero-3-phosphoethanolamine (n-C14:0) + H+ + Tetradecanoate (n-C14:0) in the periplasm. Phospholipase A1 (phosphatidylethanolamine, n-C14:0) (periplasm), no gene assigned.
- H2O + Phosphatidylethanolamine (ditetradec-7-enoyl, n-C14:1) → 2-Acyl-sn-glycero-3-phosphoethanolamine (n-C14:1) + H+ + Tetradecenoate (n-C14:1) in the periplasm. Phospholipase A1 (phosphatidylethanolamine, n-C14:1) (periplasm), no gene assigned.
- H2O + Phosphatidylethanolamine (dihexadecanoyl, n-C16:0) → 2-Acyl-sn-glycero-3-phosphoethanolamine (n-C16:0) + H+ + Hexadecanoate (n-C16:0) in the periplasm. Phospholipase A1 (phosphatidylethanolamine, n-C16:0) (periplasm) (EC 3.1.1.32), no gene assigned.
- H2O + Phosphatidylethanolamine (dihexadec-9enoyl, n-C16:1) → 2-Acyl-sn-glycero-3-phosphoethanolamine (n-C16:1) + H+ + Hexadecenoate (n-C16:1) in the periplasm. Phospholipase A1 (phosphatidylethanolamine, n-C16:1) (periplasm), no gene assigned.
- H2O + Phosphatidylethanolamine (dioctadecanoyl, n-C18:0) → 2-Acyl-sn-glycero-3-phosphoethanolamine (n-C18:0) + H+ + Octadecanoate (n-C18:0) in the periplasm. Phospholipase A1 (phosphatidylethanolamine, n-C18:0) (periplasm) (EC 3.1.1.32), no gene assigned.
- H2O + Phosphatidylethanolamine (dioctadec-11-enoyl, n-C18:1) → 2-Acyl-sn-glycero-3-phosphoethanolamine (n-C18:1) + H+ + Octadecenoate (n-C18:1) in the periplasm. Phospholipase A1 (phosphatidylethanolamine, n-C18:1) (periplasm), no gene assigned.
- H2O + 1,2-ditetradecanoyl-sn-glycerol 3-phosphate → 1-tetradecanoyl-sn-glycerol 3-phosphate + H+ + Tetradecanoate (n-C14:0) in the periplasm. Phospholipase A2 (phosphatidate, n-C14:0) (periplasm) (EC 3.1.1.4), no gene assigned.
- 1-tetradecanoyl-sn-glycerol 3-phosphate + H2O → Glycerol 3-phosphate + H+ + Tetradecanoate (n-C14:0) in the periplasm. Lysophospholipase L1 (2-acylglycerophosphotidate, n-C14:0) (periplasm) (EC 3.1.1.5), encoded by WP_027787160.1.
- H2O + Phosphatidylethanolamine (didodecanoyl, n-C12:0) → 1-Acyl-sn-glycero-3-phosphoethanolamine (n-C12:0) + Dodecanoate (n-C12:0) + H+ in the periplasm. Phospholipase A2 (phosphatidylethanolamine, n-C12:0) (periplasm), no gene assigned.
- 1-Acyl-sn-glycero-3-phosphoethanolamine (n-C12:0) + H2O → Dodecanoate (n-C12:0) + Sn-Glycero-3-phosphoethanolamine + H+ in the periplasm. Lysophospholipase L1 (2-acylglycerophosphoethanolamine, n-C12:0) (periplasm), encoded by WP_027787160.1.
- H2O + Phosphatidylethanolamine (ditetradecanoyl, n-C14:0) → 1-Acyl-sn-glycero-3-phosphoethanolamine (n-C14:0) + H+ + Tetradecanoate (n-C14:0) in the periplasm. Phospholipase A2 (phosphatidylethanolamine, n-C14:0) (periplasm), no gene assigned.
- 1-Acyl-sn-glycero-3-phosphoethanolamine (n-C14:0) + H2O → Sn-Glycero-3-phosphoethanolamine + H+ + Tetradecanoate (n-C14:0) in the periplasm. Lysophospholipase L1 (2-acylglycerophosphoethanolamine, n-C14:0) (periplasm), encoded by WP_027787160.1.
- H2O + Phosphatidylethanolamine (ditetradec-7-enoyl, n-C14:1) → 1-Acyl-sn-glycero-3-phosphoethanolamine (n-C14:1) + H+ + Tetradecenoate (n-C14:1) in the periplasm. Phospholipase A2 (phosphatidylethanolamine, n-C14:1) (periplasm), no gene assigned.
- 1-Acyl-sn-glycero-3-phosphoethanolamine (n-C14:1) + H2O → Sn-Glycero-3-phosphoethanolamine + H+ + Tetradecenoate (n-C14:1) in the periplasm. Lysophospholipase L1 (2-acylglycerophosphoethanolamine, n-C14:1) (periplasm), encoded by WP_027787160.1.
- H2O + Phosphatidylethanolamine (dihexadec-9enoyl, n-C16:1) → 1-Acyl-sn-glycero-3-phosphoethanolamine (n-C16:1) + H+ + Hexadecenoate (n-C16:1) in the periplasm. Phospholipase A2 (phosphatidylethanolamine, n-C16:1) (periplasm), no gene assigned.
- 1-Acyl-sn-glycero-3-phosphoethanolamine (n-C16:1) + H2O → Sn-Glycero-3-phosphoethanolamine + H+ + Hexadecenoate (n-C16:1) in the periplasm. Lysophospholipase L1 (2-acylglycerophosphoethanolamine, n-C16:1) (periplasm), encoded by WP_027787160.1.
- H2O + Phosphatidylethanolamine (dioctadec-11-enoyl, n-C18:1) → 1-Acyl-sn-glycero-3-phosphoethanolamine (n-C18:1) + H+ + Octadecenoate (n-C18:1) in the periplasm. Phospholipase A2 (phosphatidylethanolamine, n-C18:1) (periplasm), no gene assigned.
- 1-Acyl-sn-glycero-3-phosphoethanolamine (n-C18:1) + H2O → Sn-Glycero-3-phosphoethanolamine + H+ + Octadecenoate (n-C18:1) in the periplasm. Lysophospholipase L1 (2-acylglycerophosphoethanolamine, n-C18:1) (periplasm), encoded by WP_027787160.1.